One subsystem of Lactobacillus plantarum WCFS1 (ModelSEED/ProjectNotebooks), a genome-scale metabolic model of Lactiplantibacillus plantarum WCFS1: 14 reactions and 17 genes.
The model file names no subsystems; reactions are grouped by the subsystem or pathway that their identifiers have in BiGG, VMH, KEGG or MetaCyc, so a group may be only a fragment of its pathway.

- D-Glucosamine1-phosphate ⇌ D-Glucosamine phosphate in the cytosol. D-Glucosamine 1-phosphate 1,6-phosphomutase (EC 5.4.2.10), encoded by peg_696.
- D-Glucosamine phosphate + H2O → D-fructose-6-phosphate + NH3 in the cytosol. D-Glucosamine-6-phosphate ketol-isomerase(deaminating) (EC 3.5.99.6), encoded by peg_184.
- N-Acetyl-D-glucosamine 6-phosphate + H2O ⇌ Acetate + D-Glucosamine phosphate in the cytosol. N-Acetyl-D-glucosamine-6-phosphate amidohydrolase (EC 3.5.1.25), encoded by peg_470.
- Acetyl-CoA + D-Glucosamine1-phosphate → CoA + N-Acetyl-D-glucosamine1-phosphate + H+ in the cytosol. Acetyl-CoA:D-glucosamine-1-phosphate N-acetyltransferase (EC 2.3.1.157), encoded by peg_391.
- N-Acetyl-D-glucosamine1-phosphate + UTP ⇌ UDP-N-acetylglucosamine + PPi in the cytosol. UTP:N-acetyl-alpha-D-glucosamine-1-phosphate uridylyltransferase (EC 2.7.7.23), encoded by peg_391.
- UDP-N-acetylglucosamine + H2O ⇌ N-Acetyl-D-mannosamine + UDP in the cytosol. UDP-N-acetyl-D-glucosamine 2-epimerase (EC 3.2.1.183, 5.1.3.14), encoded by peg_973.
- N-Acetyl-D-mannosamine + ATP ⇌ ADP + N-Acetylmannosamine 6-phosphate in the cytosol. ATP:N-acyl-D-mannosamine 6-phosphotransferase (EC 2.7.1.60), encoded by peg_2958 or peg_2902 or peg_369.
- N-Acetyl-D-glucosamine 6-phosphate ⇌ N-Acetylmannosamine 6-phosphate in the cytosol. N-Acetyl-D-glucosamine 6-phosphate 2-epimerase (EC 5.1.3.9), encoded by peg_2906.
- Neu5Ac ⇌ N-Acetyl-D-mannosamine + Pyruvate in the cytosol. N-Acetylneuraminate pyruvate-lyase (EC 2.7.1.59, 4.1.3.3, 4.2.1.66), encoded by peg_2903.
- UDP-N-acetylglucosamine ⇌ UDP-N-acetyl-D-galactosamine in the cytosol. UDP-N-acetyl-D-glucosamine 4-epimerase (EC 5.1.3.2, 5.1.3.7), encoded by peg_1000 or peg_2823 or peg_602.
- UDP-N-acetylglucosamine ⇌ UDP-N-acetyl-D-mannosamine in the cytosol. UDP-N-acetyl-D-glucosamine 2-epimerase (EC 5.1.3.14), encoded by peg_973.
- UDP-N-acetylglucosamine + Phosphoenolpyruvate ⇌ Phosphate + UDP-N-acetylglucosamine enolpyruvate + H+ in the cytosol. Phosphoenolpyruvate:UDP-N-acetyl-D-glucosamine (EC 2.5.1.7), encoded by peg_1962 or peg_424.
- UDP-N-acetylglucosamine enolpyruvate + NADPH + H+ → NADP + UDP-MurNAc in the cytosol. UDP-N-acetylmuramate:NADP+ oxidoreductase (EC 1.1.1.158, 1.3.1.98), encoded by peg_690.
- N-Acetyl-D-glucosamine + ATP ⇌ N-Acetyl-D-glucosamine 6-phosphate + ADP in the cytosol. ATP:N-acetyl-D-glucosamine 6-phosphotransferase (EC 2.7.1.59), encoded by peg_2851.

Genes: peg_184, peg_470, peg_696, peg_391, peg_2958, peg_2902, peg_369, peg_2851, peg_2906, peg_973, peg_1000, peg_2823, peg_602, peg_2903, peg_1962, peg_424, peg_690

Subsystem: Amino sugar and nucleotide sugar metabolism